Pathway: Tryptophan metabolism - Microbacterium sp. XT11
KEGG pathway mix00380
Organism: Microbacterium sp. XT11 (Prokaryotes > Bacteria > Actinomycetota > Microbacterium)
The steps and any description are KEGG's general ones. This genome's genes are matched to them by orthology.
Only part of this genome's gene assignments is listed here.
Class: Metabolism > Amino acid metabolism

Reactions
* L-Tryptophan => L-Formylkynurenine. L-Tryptophan + Oxygen <=> L-Formylkynurenine (R00678, EC 1.13.11.11). Catalysed by tryptophan 2,3-dioxygenase: AB663_000275.
* 3-Hydroxy-L-kynurenine => 3-Hydroxyanthranilate. 3-Hydroxy-L-kynurenine + H2O <=> 3-Hydroxyanthranilate + L-Alanine (R02668, EC 3.7.1.3). Catalysed by kynureninase: AB663_000277.
* 2-Amino-3-carboxymuconate semialdehyde => 2-Aminomuconate semialdehyde. 2-Amino-3-carboxymuconate semialdehyde <=> 2-Aminomuconate semialdehyde + CO2 (R04323, EC 4.1.1.45). Catalysed by aminocarboxymuconate-semialdehyde decarboxylase: AB663_001905.
* Indole-3-acetaldehyde => Indole-3-acetate. Indole-3-acetaldehyde + NAD+ + H2O <=> Indole-3-acetate + NADH + H+ (R02678, EC 1.2.1.3). Catalysed by aldehyde dehydrogenase (NAD+): AB663_002843.
* (Indol-3-yl)acetamide => Indole-3-acetate. (Indol-3-yl)acetamide + H2O <=> Indole-3-acetate + Ammonia (R03096, EC 3.5.1.4). Catalysed by amidase: AB663_000274.
* L-Formylkynurenine => Formylanthranilate. L-Formylkynurenine + H2O <=> Formylanthranilate + L-Alanine (R03936, EC 3.7.1.3). Catalysed by kynureninase: AB663_000277.
* L-Kynurenine => Anthranilate. L-Kynurenine + H2O <=> Anthranilate + L-Alanine (R00987, EC 3.7.1.3). Catalysed by kynureninase: AB663_000277.
* 2-Oxoadipate => Glutaryl-CoA. 2-Oxoadipate + CoA + NAD+ <=> Glutaryl-CoA + CO2 + NADH + H+ (R01933, EC 1.2.1.-). Catalysed by dihydrolipoyl dehydrogenase: AB663_002613, AB663_002931.
* Glutaryl-CoA => Crotonoyl-CoA. Glutaryl-CoA + Electron-transferring flavoprotein <=> Crotonoyl-CoA + Reduced electron-transferring flavoprotein + CO2 (R02488, EC 1.3.8.6). Catalysed by glutaryl-CoA dehydrogenase: AB663_001661.
* Crotonoyl-CoA => (S)-3-Hydroxybutanoyl-CoA. (S)-3-Hydroxybutanoyl-CoA <=> Crotonoyl-CoA + H2O (R03026, EC 4.2.1.17). Catalysed by enoyl-CoA hydratase: AB663_000399.
* (S)-3-Hydroxybutanoyl-CoA => Acetoacetyl-CoA. (S)-3-Hydroxybutanoyl-CoA + NAD+ <=> Acetoacetyl-CoA + NADH + H+ (R01975, EC 1.1.1.35). Catalysed by 3-hydroxyacyl-CoA dehydrogenase: AB663_002337.
* Acetoacetyl-CoA => Acetyl-CoA. 2 Acetyl-CoA <=> CoA + Acetoacetyl-CoA (R00238, EC 2.3.1.9). Catalysed by acetyl-CoA C-acetyltransferase: AB663_002302.
* 5-Hydroxyindoleacetaldehyde => 5-Hydroxyindoleacetate. 5-Hydroxyindoleacetaldehyde + NAD+ + H2O <=> 5-Hydroxyindoleacetate + H+ + NADH (R04903, EC 1.2.1.3). Catalysed by aldehyde dehydrogenase (NAD+): AB663_002843.
